Base excision repair - Lactobacillus johnsonii N6.2
KEGG pathway ljn03410
Organism: Lactobacillus johnsonii N6.2 (Prokaryotes > Bacteria > Bacilli > Lactobacillus)
Projected from a reference pathway through KEGG orthologs, so not all of it need apply to this organism.
Class: Genetic Information Processing > Replication and repair

Genes
* T285_04785: endonuclease III [K10773; EC 3.2.2.-, 4.2.99.18]
* T285_06350: uracil-DNA glycosylase [K03648; EC 3.2.2.27]
* T285_00510: 3-methyladenine DNA glycosylase [K03652; EC 3.2.2.21]
* T285_07040: 5-hydroxymethyluracil DNA glycosylase [K10563; EC 3.2.2.23, 4.2.99.18]
* T285_02640: 3-methyladenine DNA glycosylase [K01246; EC 3.2.2.20]
* T285_03795: uracil-DNA glycosylase [K21929; EC 3.2.2.27]
* T285_00200: exodeoxyribonuclease [K01142; EC 3.1.11.2]
* T285_08135: exodeoxyribonuclease III [K01142; EC 3.1.11.2]
* T285_07045: DNA polymerase I [K02335; EC 2.7.7.7]
* T285_03985: single-stranded DNA exonuclease [K07462; EC 3.1.-.-]
* T285_07310: DNA ligase LigA [K01972; EC 6.5.1.2]
